Lactobacillus brevis strain G101 (Tjmoutinho/Lactobacillus): Exchange and demand reactions
Organism: Levilactobacillus brevis
101 reactions.

Boundary reactions, extracellular, both ways: H+; L-methionine R-oxide; Pb; Glycine; L-alanylglycine; ala-L-Thr-L; ala-L-glu-L; Salicin; Cd2+; GLUM; D-Fructose; H2O; Cu2+; Glycerol-3-phosphate; D-Mannitol; Cys-Gly; GLCN; NH3; L-Arginine; Ornithine; Ni2+; Maltose; Nicotinamide ribonucleotide; Glycerol; Gly-Met; Phosphate; L-Methionine; Choline sulfate; Zn2+; Choline; ala-L-asp-L; D-Glucose; Sucrose; Dulcose; 2-keto-3-deoxygluconate; Gly-Phe; D-Serine; L-Glutamate; GABA; L-Serine; Xylose; D-Methionine; L-Aspartate; N-Acetyl-D-glucosamine; Butyro-betaine; Gly-Cys; Ursin; XAN; Gly-Gln; Allantoin; Riboflavin; Sorbitol; D-Alanine; Galactose; Cytosine; Mg; D-Mannose; Thiamin; L-Lysine; BET; Gly-Tyr; fe3; Na+; Mn2+; Co2+; ARSENOBETAINE; L-Methionine S-oxide; Hg2+; Ala-Leu; gly-asp-L; TRHL; HYXN; crotonobetaine; gly-pro-L; Gly-Leu; O2; gly-glu-L; Ala-Gln; Uracil; L-Glutamine; met-L-ala-L; gly-asn-L; K+; LACT; Ala-His; CO2; Folate; PAN; ocdca; Palmitate; L-Isoleucine; L-Valine; Putrescine; Cl-; Spermidine; L-Tryptophan; meso-2,6-Diaminopimelate; Heme; Menaquinone 7; Ca2+.

Boundary reactions, cytosol, both ways: Biomass.